Pathway: Histidine metabolism - Ectopseudomonas mendocina NK-01
KEGG pathway pmk00340
Organism: Ectopseudomonas mendocina NK-01 (Prokaryotes > Bacteria > other Gammaproteobacteria > Ectopseudomonas)
The steps and any description are KEGG's general ones. This genome's genes are matched to them by orthology.
Class: Metabolism > Amino acid metabolism

Histidine biosynthesis, PRPP => histidine (module M00026, complete in this genome):
Step 1: 5-Phospho-alpha-D-ribose 1-diphosphate <=> 1-(5-Phospho-D-ribosyl)-ATP. 1-(5-Phospho-D-ribosyl)-ATP + Diphosphate <=> ATP + 5-Phospho-alpha-D-ribose 1-diphosphate (R01071, EC 2.4.2.17). Catalysed by ATP phosphoribosyltransferase: MDS_0972; ATP phosphoribosyltransferase regulatory subunit: MDS_0715.
Step 2: 1-(5-Phospho-D-ribosyl)-ATP => Phosphoribosyl-AMP. 1-(5-Phospho-D-ribosyl)-ATP + H2O <=> Phosphoribosyl-AMP + Diphosphate (R04035, EC 3.6.1.31). Catalysed by phosphoribosyl-ATP pyrophosphohydrolase: MDS_0557.
Step 3: Phosphoribosyl-AMP => 5-(5-Phospho-D-ribosylaminoformimino)-1-(5-phosphoribosyl)-imidazole-4-carboxamide. Phosphoribosyl-AMP + H2O <=> 5-(5-Phospho-D-ribosylaminoformimino)-1-(5-phosphoribosyl)-imidazole-4-carboxamide (R04037, EC 3.5.4.19). Catalysed by phosphoribosyl-AMP cyclohydrolase: MDS_0558.
Step 4: 5-(5-Phospho-D-ribosylaminoformimino)-1-(5-phosphoribosyl)-imidazole-4-carboxamide <=> N-(5'-Phospho-D-1'-ribulosylformimino)-5-amino-1-(5''-phospho-D-ribosyl)-4-imidazolecarboxamide (R04640, EC 5.3.1.16). Catalysed by phosphoribosylformimino-5-aminoimidazole carboxamide ribotide isomerase: MDS_4585.
Step 5: N-(5'-Phospho-D-1'-ribulosylformimino)-5-amino-1-(5''-phospho-D-ribosyl)-4-imidazolecarboxamide => D-erythro-1-(Imidazol-4-yl)glycerol 3-phosphate. N-(5'-Phospho-D-1'-ribulosylformimino)-5-amino-1-(5''-phospho-D-ribosyl)-4-imidazolecarboxamide + L-Glutamine <=> D-erythro-1-(Imidazol-4-yl)glycerol 3-phosphate + 1-(5'-Phosphoribosyl)-5-amino-4-imidazolecarboxamide + L-Glutamate (R04558, EC 4.3.2.10). Catalysed by imidazole glycerol-phosphate synthase subunit HisF: MDS_4584; imidazole glycerol-phosphate synthase subunit HisH: MDS_4587.
Step 6: D-erythro-1-(Imidazol-4-yl)glycerol 3-phosphate => 3-(Imidazol-4-yl)-2-oxopropyl phosphate. D-erythro-1-(Imidazol-4-yl)glycerol 3-phosphate <=> 3-(Imidazol-4-yl)-2-oxopropyl phosphate + H2O (R03457, EC 4.2.1.19). Catalysed by imidazoleglycerol-phosphate dehydratase: MDS_4588.
Step 7: 3-(Imidazol-4-yl)-2-oxopropyl phosphate <=> L-Histidinol phosphate. L-Histidinol phosphate + 2-Oxoglutarate <=> 3-(Imidazol-4-yl)-2-oxopropyl phosphate + L-Glutamate (R03243, EC 2.6.1.9). Catalysed by histidinol-phosphate aminotransferase: MDS_0974, MDS_1957.
Step 8: L-Histidinol phosphate => L-Histidinol. Reaction R03013. No gene is listed for this step.
Step 9: L-Histidinol => L-Histidinal. L-Histidinol + NAD+ <=> L-Histidinal + NADH + H+ (R03012, EC 1.1.1.23). Catalysed by histidinol dehydrogenase: MDS_0973.
Step 10: L-Histidinal => L-Histidine. L-Histidinal + H2O + NAD+ <=> L-Histidine + NADH + H+ (R01163, EC 1.1.1.23). Catalysed by histidinol dehydrogenase: MDS_0973.

Histidine degradation, histidine => N-formiminoglutamate => glutamate (module M00045, complete in this genome):
Step 1: L-Histidine => Urocanate. L-Histidine <=> Urocanate + Ammonia (R01168, EC 4.3.1.3). Catalysed by histidine ammonia-lyase: MDS_0621, MDS_4392.
Step 2: Urocanate => 4-Imidazolone-5-propanoate. 4-Imidazolone-5-propanoate <=> Urocanate + H2O (R02914, EC 4.2.1.49). Catalysed by urocanate hydratase: MDS_4393.
Step 3: 4-Imidazolone-5-propanoate => N-Formimino-L-glutamate. 4-Imidazolone-5-propanoate + H2O <=> N-Formimino-L-glutamate (R02288, EC 3.5.2.7). Catalysed by imidazolonepropionase: MDS_4396.
Step 4: N-Formimino-L-glutamate => N-Formyl-L-glutamate. Reaction R02286. No gene is listed for this step.
Step 5: N-Formyl-L-glutamate => L-Glutamate. Reaction R00525. No gene is listed for this step.
* Alternative to steps 4-5: N-Formimino-L-glutamate => L-Glutamate. N-Formimino-L-glutamate + H2O <=> L-Glutamate + Formamide (R02285, EC 3.5.3.8). Catalysed by formiminoglutamase: MDS_4395.

Further reactions:
* L-Histidine => Hercynine. L-Histidine + 3 S-Adenosyl-L-methionine + H+ <=> Hercynine + 3 S-Adenosyl-L-homocysteine (R01169, EC 2.1.1.44). Catalysed by L-histidine Nalpha-methyltransferase: MDS_4369.

Modules complete in this genome:
* Histidine biosynthesis, PRPP => histidine (M00026)
* Histidine degradation, histidine => N-formiminoglutamate => glutamate (M00045)
